Pyruvate metabolism in Lacticaseibacillus casei UCD174
Subsystem of Lactobacillus casei UCD174 (Tjmoutinho/Lactobacillus), a genome-scale metabolic model of Lacticaseibacillus casei UCD174. It holds 11 reactions and 21 genes.
The model file names no subsystems; reactions are grouped by the subsystem or pathway that their identifiers have in BiGG, VMH, KEGG or MetaCyc, so a group may be only a fragment of its pathway.

1. (R)-Lactate:ferricytochrome-c 2-oxidoreductase, EC 1.1.2.4
   2 Cytochrome c3+ + D-Lactate <=> Pyruvate + 2 H+ + 2 Cytochrome c2+  (cytosol)
   Genes: 1051659_._3_._peg_._2413 or 1051659_._3_._peg_._245

2. Pyruvate:oxygen 2-oxidoreductase (phosphorylating), EC 1.2.3.3
   O2 + Phosphate + Pyruvate + H+ => CO2 + H2O2 + Acetylphosphate  (cytosol)
   Genes: 1051659_._3_._peg_._1949 or 1051659_._3_._peg_._2396

3. (R)-Lactate:NAD+ oxidoreductase, EC 1.1.1.28
   NAD + D-Lactate <=> NADH + Pyruvate + H+  (cytosol)
   Genes: (1051659_._3_._peg_._2413 or 1051659_._3_._peg_._245) or (1051659_._3_._peg_._2413 or 1051659_._3_._peg_._245)

4. (S)-Lactate:ferricytochrome-c 2-oxidoreductase, EC 1.1.2.3
   2 Cytochrome c3+ + L-Lactate <=> Pyruvate + 2 H+ + 2 Cytochrome c2+  (cytosol)
   Genes: 1051659_._3_._peg_._1397 or 1051659_._3_._peg_._2845 or 1051659_._3_._peg_._2907 or 1051659_._3_._peg_._653

5. ATP:pyruvate,phosphate phosphotransferase, EC 2.7.9.1
   ATP + Phosphate + Pyruvate <=> PPi + AMP + Phosphoenolpyruvate + 2 H+  (cytosol)
   Genes: 1051659_._3_._peg_._2635

6. Acetyl-CoA:formate C-acetyltransferase, EC 2.3.1.54
   Acetyl-CoA + Formate <=> CoA + Pyruvate  (cytosol)
   Genes: 1051659_._3_._peg_._1510 or 1051659_._3_._peg_._1512

7. oxaloacetate carboxy-lyase (pyruvate-forming), EC 1.1.1.38, 1.1.1.40, 4.1.1.112
   Oxaloacetate + H+ => CO2 + Pyruvate  (cytosol)
   Genes: 1051659_._3_._peg_._2017 or 1051659_._3_._peg_._2025 or 1051659_._3_._peg_._2024 or 1051659_._3_._peg_._1638

8. (S)-lactaldehyde:NAD+ oxidoreductase, EC 1.2.1.-, 1.2.1.21, 1.2.1.22
   H2O + NAD + L-Lactaldehyde <=> NADH + 2 H+ + L-Lactate  (cytosol)
   Genes: 1051659_._3_._peg_._2724

9. (S)-lactate acetaldehyde-lyase (formate-forming), EC 4.1.2.36
   L-Lactate <=> Formate + Acetaldehyde  (cytosol)
   Genes: 1051659_._3_._peg_._376 or 1051659_._3_._peg_._43

10. (S)-malate:NAD+ oxidoreductase (decarboxylating), EC 1.1.1.38, 1.1.1.39
   NAD + L-Malate => NADH + CO2 + Pyruvate  (cytosol)
   Genes: 1051659_._3_._peg_._784

11. (S)-Malate:NADP+ oxidoreductase(oxaloacetate-decarboxylating), EC 1.1.1.40
   NADP + L-Malate => NADPH + CO2 + Pyruvate  (cytosol)
   Genes: 1051659_._3_._peg_._3147 or 1051659_._3_._peg_._668